Cardiolipin Biosynthesis CL(20:5(5Z,8Z,11Z,14Z,17Z)/14:0/18:2(9Z,12Z)/20:2(11Z,14Z)) (SMP0229427)

Organism: Homo sapiens
Category: Metabolite Pathway / Metabolic

Reactions among these elements:
1. Dihydroxyacetone phosphate + NADH => Glycerol 3-phosphate + NAD; enzyme: Glycerol-3-phosphate dehydrogenase [NAD(+)], cytoplasmic (GPD1)
2. Eicosapentaenoyl-CoA + Glycerol 3-phosphate => Coenzyme A + LysoPA(20:5(5Z,8Z,11Z,14Z,17Z)/0:0); enzyme: Glycerol-3-phosphate acyltransferase (GPAM)

Proteins:
Glycerol-3-phosphate dehydrogenase [NAD(+)], cytoplasmic (GPD1, P21695); 1-Acyl-sn-glycerol-3-phosphate acyltransferase epsilon (AGPAT5, Q9NUQ2); Phosphatidate cytidylyltransferase 2 (CDS2, O95674); CDP-diacylglycerol--glycerol-3-phosphate 3-phosphatidyltransferase, mitochondrial (PGS1, Q32NB8); Phosphatidylglycerophosphatase and protein-tyrosine phosphatase 1 (PTPMT1, Q8WUK0); Cardiolipin synthase (CRLS1, Q9UJA2)

Metabolites:
Cytidine monophosphate; Cytidine triphosphate; Dihydroxyacetone phosphate; Eicosapentaenoyl-CoA; Glycerol 3-phosphate; LysoPA(20:5(5Z,8Z,11Z,14Z,17Z)/0:0); NAD; NADH; PA(20:5(5Z,8Z,11Z,14Z,17Z)/14:0); PG(16:0/16:0); Tetradecanoyl-CoA 

Description:
Cardiolipin (CL) is an important component of the inner mitochondrial membrane where it constitutes about 20% of the total lipid composition. It is essential for the optimal function of numerous enzymes that are involved in mitochondrial energy metabolism (Wikipedia). Cardiolipin biosynthesis occurs mainly in the mitochondria, but there also exists an alternative synthesis route for CDP-diacylglycerol that takes place in the endoplasmic reticulum. This second route may supplement this pathway. All membrane-localized enzymes are coloured dark green in the image. First, dihydroxyacetone phosphate (or glycerone phosphate) from glycolysis is used by the cytosolic enzyme glycerol-3-phosphate dehydrogenase [NAD(+)] to synthesize sn-glycerol 3-phosphate. Second, the mitochondrial outer membrane enzyme glycerol-3-phosphate acyltransferase esterifies an acyl-group to the sn-1 position of sn-glycerol 3-phosphate to form 1-acyl-sn-glycerol 3-phosphate (lysophosphatidic acid or LPA). Third, the enzyme 1-acyl-sn-glycerol-3-phosphate acyltransferase converts LPA into phosphatidic acid (PA or 1,2-diacyl-sn-glycerol 3-phosphate) by esterifying an acyl-group to the sn-2 position of the glycerol backbone. PA is then transferred to the inner mitochondrial membrane to continue cardiolipin synthesis. Fourth, magnesium-dependent phosphatidate cytidylyltransferase catalyzes the conversion of PA into CDP-diacylglycerol. Fifth, CDP-diacylglycerol--glycerol-3-phosphate 3-phosphatidyltransferase synthesizes phosphatidylglycerophosphate (PGP). Sixth, phosphatidylglycerophosphatase and protein-tyrosine phosphatase dephosphorylates PGP to form phosphatidylglycerol (PG). Last, cardiolipin synthase catalyzes the synthesis of cardiolipin by transferring a phosphatidyl group from a second CDP-diacylglycerol to PG. It requires a divalent metal cation cofactor.

References:
PMID 16678169, PMID 21173190, PMID 22409430, PMID 18238778, PMID 24549054, PMID 7772607, PMID 14702039, PMID 17974005